Sulfur metabolism in Salmonella enterica subsp enterica serovar Enteritidis str 648899 3 17
Subsystem of AGORA2 Salmonella enterica subsp enterica serovar Enteritidis str 648899 3 17, a genome-scale metabolic model of Salmonella enterica subsp enterica serovar Enteritidis str 648899 3 17, version 2.01. It holds 11 reactions and 19 genes.

1. S-Alkyl-L-cysteine S-oxide alkyl-sulfenate-lyase
   S-Alkyl-L-cysteine S-oxide <-> 2-aminoacrylic acid + Alkyl sulfenate  (cytosol)
   Genes: WP_000130274.1 or SEEE9317_RS34025

2. Adenosine phosphosulfate reductase (Menaquinol), EC 1.8.4.8
   Menaquinol 8 + Phosphoadenosine phosphosulfate -> 2 H+ + Menaquinone 8 + adenosine 3,5-bismonophosphate(4-) + Sulfite  (cytosol)
   Genes: 984221.3.2377_12.peg

3. 3-Phosphoadenylylsulfate:triglucosyl-1-O-alkyl-2-O-acylglycerol 6-sulfotransferase
   alpha-D-Glucosyl-1,6-alpha-D-glucosyl-1,6-alpha-D-glucosyl-1,3-1-O- alkyl-2-O-acylglycerol + Phosphoadenosine phosphosulfate <-> 6-Sulfo-alpha-D-glucosyl-1,6-alpha-D-glucosyl-1,6-alpha-D-glucosyl- 1,3-1-O-alkyl-2-O-acylglycerol + H+ + adenosine 3,5-bismonophosphate(4-)  (cytosol)
   Genes: WP_000899631.1 or WP_000460259.1

4. sulfite reductase (NADPH2), EC 1.8.1.2
   5 H+ + 3 NADPH + Sulfite -> 3 H2O + Hydrogen sulfide + 3 NADP+  (cytosol)
   Genes: 984221.3.2378_14.peg or 984221.3.2379_15.peg

5. Thiosulfate thiol sulfurtransferase
   2 Reduced glutathione + thiosulfate(2-) <-> Oxidized glutathione + Hydrogen sulfide + Sulfite  (cytosol)
   Genes: WP_000143859.1

6. Thiosulfate Sulfurtransferase, EC 2.8.1.1
   hydrogen cyanide + thiosulfate(2-) <-> H+ + Sulfite + thiocyanate  (cytosol)
   Genes: SEEE9317_RS39775

7. thiol-containing-reductant:hydroperoxide oxidoreductase
   2 Aryl thiol + Hydroperoxide <-> H2O + alcohol + Oxidized thiol-containing reductant (R-S-S-R)  (cytosol)
   Genes: WP_000152297.1 or WP_001068686.1

8. S-Methyl-3-phospho-1-thio-D-glycerate phosphohydrolase
   H2O + S-Methyl-3-phospho-1-thio-D-glycerate <-> H+ + S-Methyl-1-thio-D-glycerate + phosphate  (cytosol)
   Genes: WP_000359649.1 or SEEE9317_RS44705

9. AMP,sulfite:thioredoxin-disulfide oxidoreductase(adenosine-5-phosphosulfate-forming), EC 1.8.4.10
   H2O + Phosphoadenosine phosphosulfate + Reduced thioredoxin -> AMP + 2 H+ + phosphate + Sulfite + Oxidized thioredoxin  (cytosol)
   Genes: SEEE9317_RS35995 and unknown gene

10. Sulfoacetaldehyde acetyltransferase, EC 2.3.3.15
   phosphate + Sulfoacetaldehyde -> Acetyl phosphate + H+ + Sulfite  (cytosol)
   Genes: SEEE9317_RS35580 or WP_000132748.1

11. Sulfate adenyltransferase, EC 2.7.7.4
   ATP + GTP + H2O + sulfate -> 5-adenylyl sulfate(2-) + GDP + phosphate + Diphosphate  (cytosol)
   Genes: (SEEE9317_RS28190 or WP_000372384.1) and SEEE9317_RS28195